Streptomycin biosynthesis in Escherichia coli B088
Subsystem of Escherichia_7 (cgj-tang/MAMBO_MCMC_run), a genome-scale metabolic model of Escherichia coli B088. It holds 6 reactions and 4 genes.
The model file names no subsystems; reactions are grouped by the subsystem or pathway that their identifiers have in BiGG, VMH, KEGG or MetaCyc, so a group may be only a fragment of its pathway.

- Glucose-1-phosphate + TTP ⇌ PPi + dTDPglucose in the cytosol_0. dTTP:alpha-D-glucose-1-phosphate thymidylyltransferase (EC 2.7.7.24), encoded by fig|550672.3.peg.3860.
- dTDPglucose → H2O + dTDP-4-oxo-6-deoxy-D-glucose in the cytosol_0. dTDPglucose 4,6-hydro-lyase (EC 4.2.1.46), encoded by fig|550672.3.peg.3859.
- dTDP-4-oxo-6-deoxy-D-glucose → dTDP-4-oxo-L-rhamnose in the cytosol_0. dTDP-4-dehydro-6-deoxy-D-glucose 3,5-epimerase (EC 5.1.3.13), encoded by unknown gene.
- NADPH + H+ + dTDP-4-oxo-L-rhamnose → NADP + dTDP-rhamnose in the cytosol_0. dTDP-6-deoxy-L-mannose:NADP+ 4-oxidoreductase (EC 1.1.1.133), encoded by unknown gene.
- H2O + Inositol 3-phosphate → Phosphate + L-Inositol in the cytosol_0. 1D myo Inositol 3 phosphate phosphohydrolase (EC 3.1.3.25), encoded by fig|550672.3.peg.2264.
- ATP + D-Glucose ⇌ ADP + H+ + D-glucose-6-phosphate in the cytosol_0. ATP:D-glucose 6-phosphotransferase (EC 2.7.1.1, 2.7.1.2), encoded by fig|550672.3.peg.2123.

Genes: fig|550672.3.peg.3859, fig|550672.3.peg.3860, fig|550672.3.peg.2264, fig|550672.3.peg.2123